AGORA2 Clostridium botulinum A str ATCC 3502: Transport, extracellular (part 1 of 2)
Organism: Clostridium botulinum A str ATCC 3502
205 reactions and 161 genes.

1. meso-2,6-Diaminoheptanedioate transport via proton symport, reversible (26DAPt2r)
   meso-2,6-Diaminoheptanedioate [extracellular space] + H+ [extracellular space] <=> meso-2,6-Diaminoheptanedioate [cytosol] + H+ [cytosol]

2. 4-aminobenzoic acid transport via proton symport (4ABZt2)
   4-Aminobenzoate [extracellular space] + H+ [extracellular space] => 4-Aminobenzoate [cytosol] + H+ [cytosol]

3. 4-Hydroxyphenylpropionyl-CoA:4-Hydroxyphenyllactate CoA-transferase (4HPPCOA4HPLCOAT)
   (R)-3-(4-Hydroxyphenyl)lactate + (R)-3-(4-Hydroxyphenyl)propionyl-CoA <=> (R)-3-(4-Hydroxyphenyl)lactyl-CoA + (R)-3-(4-Hydroxyphenyl)propionate  (cytosol)
   Genes: 413999.7.3268.peg

4. 4-Hydroxyphenylpropanoate transport via proton symport, reversible (4HPLt2r)
   H+ [cytosol] + (R)-3-(4-Hydroxyphenyl)propionate [cytosol] <=> H+ [extracellular space] + (R)-3-(4-Hydroxyphenyl)propionate [extracellular space]
   Genes: 413999.7.3261.peg

5. 5-Aminopentanoate transport via proton symport (5APTNt2r)
   5-Aminopentanoate [extracellular space] + H+ [extracellular space] <=> 5-Aminopentanoate [cytosol] + H+ [cytosol]

6. 5-Fluorouracil transport via Faciliated Diffusion (5FURAt)
   5-Fluorouracil [extracellular space] <=> 5-Fluorouracil [cytosol]

7. Acetaldehyde Reversible Transport (ACALDt)
   Acetaldehyde [extracellular space] <=> Acetaldehyde [cytosol]

8. N-Acetyl-D-glucosamine transport via PEP:Pyr PTS (ACGApts), EC 2.7.1.69
   N-acetyl-D-glucosamine [extracellular space] + Phosphoenolpyruvate [cytosol] => N-acetyl-D-glucosamine 6-phosphate(2-) [cytosol] + Pyruvate [cytosol]
   Genes: (g.1398.peg.1292 or g.1398.peg.2776) and (g.1398.peg.2776 or g.1398.peg.1292) and unknown gene and g.1398.peg.2380

9. acetate transporter (ACtr)
   Acetate [extracellular space] <=> Acetate [cytosol]

10. Adenosine Transport Cnt3 (ADNCNT3tc)
   Adenosine [extracellular space] + H+ [extracellular space] <=> Adenosine [cytosol] + H+ [cytosol]
   Genes: g.1398.peg.3387

11. Adenosylcobalamin transport via ABC system (ADOCBLabc)
   Adenosylcobalamin [extracellular space] + ATP [cytosol] + H2O [cytosol] => Adenosylcobalamin [cytosol] + ADP [cytosol] + H+ [cytosol] + phosphate [cytosol]
   Genes: 413999.7.1322_54.peg or 413999.7.2876_56.peg or 413999.7.303_54.peg or 413999.7.963_54.peg or 413999.7.968_56.peg

12. L-alanyl-L-aspartate transport via ABC system (ALAASPabc)
   L-alanyl-L-aspartate [extracellular space] + ATP [cytosol] + H2O [cytosol] => ADP [cytosol] + L-alanyl-L-aspartate [cytosol] + H+ [cytosol] + phosphate [cytosol]
   Genes: (g.1398.peg.2152 or g.1398.peg.695) or (g.1398.peg.2867 or g.1398.peg.809 or g.1398.peg.136) or (g.1398.peg.2017 or g.1398.peg.355) or g.1398.peg.3180 or (g.1398.peg.2420 or g.1398.peg.392 or g.1398.peg.2960 or g.1398.peg.505 or g.1398.peg.792)

13. L-alanyl-L-glutamine transport via ABC system (ALAGLNabc)
   L-alanyl-L-glutamine [extracellular space] + ATP [cytosol] + H2O [cytosol] => ADP [cytosol] + L-alanyl-L-glutamine [cytosol] + H+ [cytosol] + phosphate [cytosol]
   Genes: (g.1398.peg.695 or g.1398.peg.2152) or (g.1398.peg.136 or g.1398.peg.809 or g.1398.peg.2867) or (g.1398.peg.355 or g.1398.peg.2017) or g.1398.peg.3180 or (g.1398.peg.792 or g.1398.peg.2960 or g.1398.peg.392 or g.1398.peg.2420 or g.1398.peg.505)

14. L-alanyl-L-glutamate transport via ABC system (ALAGLUabc)
   L-alanyl-L-glutamate [extracellular space] + ATP [cytosol] + H2O [cytosol] => ADP [cytosol] + L-alanyl-L-glutamate [cytosol] + H+ [cytosol] + phosphate [cytosol]
   Genes: (g.1398.peg.695 or g.1398.peg.2152) or (g.1398.peg.136 or g.1398.peg.2867 or g.1398.peg.809) or (g.1398.peg.2017 or g.1398.peg.355) or g.1398.peg.3180 or (g.1398.peg.505 or g.1398.peg.392 or g.1398.peg.2420 or g.1398.peg.2960 or g.1398.peg.792)

15. L-alanylglycine transport via ABC system (ALAGLYabc)
   L-alanylglycine [extracellular space] + ATP [cytosol] + H2O [cytosol] => ADP [cytosol] + L-alanylglycine [cytosol] + H+ [cytosol] + phosphate [cytosol]
   Genes: (g.1398.peg.2152 or g.1398.peg.695) or (g.1398.peg.809 or g.1398.peg.2867 or g.1398.peg.136) or (g.1398.peg.355 or g.1398.peg.2017) or g.1398.peg.3180 or (g.1398.peg.792 or g.1398.peg.2960 or g.1398.peg.392 or g.1398.peg.2420 or g.1398.peg.505)

16. L-alanyl-L-histidine transport via ABC system (ALAHISabc)
   L-alanyl-L-histidine [extracellular space] + ATP [cytosol] + H2O [cytosol] => ADP [cytosol] + L-alanyl-L-histidine [cytosol] + H+ [cytosol] + phosphate [cytosol]
   Genes: (g.1398.peg.2152 or g.1398.peg.695) or (g.1398.peg.136 or g.1398.peg.2867 or g.1398.peg.809) or (g.1398.peg.2017 or g.1398.peg.355) or g.1398.peg.3180 or (g.1398.peg.2420 or g.1398.peg.392 or g.1398.peg.505 or g.1398.peg.2960 or g.1398.peg.792)

17. L-alanyl-L-leucine transport via ABC system (ALALEUabc)
   L-alanyl-L-leucine [extracellular space] + ATP [cytosol] + H2O [cytosol] => ADP [cytosol] + L-alanyl-L-leucine [cytosol] + H+ [cytosol] + phosphate [cytosol]
   Genes: (g.1398.peg.695 or g.1398.peg.2152) or (g.1398.peg.809 or g.1398.peg.2867 or g.1398.peg.136) or (g.1398.peg.2017 or g.1398.peg.355) or g.1398.peg.3180 or (g.1398.peg.792 or g.1398.peg.392 or g.1398.peg.505 or g.1398.peg.2420 or g.1398.peg.2960)

18. L-alanyl-L-threonine transport via ABC system (ALATHRabc)
   L-alanyl-L-threonine [extracellular space] + ATP [cytosol] + H2O [cytosol] => ADP [cytosol] + L-alanyl-L-threonine [cytosol] + H+ [cytosol] + phosphate [cytosol]
   Genes: (g.1398.peg.2152 or g.1398.peg.695) or (g.1398.peg.809 or g.1398.peg.2867 or g.1398.peg.136) or (g.1398.peg.355 or g.1398.peg.2017) or g.1398.peg.3180 or (g.1398.peg.792 or g.1398.peg.392 or g.1398.peg.2420 or g.1398.peg.505 or g.1398.peg.2960)

19. L-alanine transport in via proton symport (ALAt2)
   L-alanine [extracellular space] + H+ [extracellular space] => L-alanine [cytosol] + H+ [cytosol]

20. Alanine-Sodium symporter (ALAt4r)
   L-alanine [extracellular space] + Sodium [extracellular space] <=> L-alanine [cytosol] + Sodium [cytosol]
   Genes: g.1398.peg.618

21. Allatoin transport in via proton symport (ALLTNt2r)
   Allantoin [extracellular space] + H+ [extracellular space] <=> Allantoin [cytosol] + H+ [cytosol]
   Genes: g.1398.peg.1511

22. arbutin transport via PEP:Pyr PTS (ARBTpts)
   Arbutin [extracellular space] + Phosphoenolpyruvate [cytosol] => Arbutin 6-phosphate [cytosol] + Pyruvate [cytosol]
   Genes: (g.1398.peg.3312 or g.1398.peg.3156) and (g.1398.peg.3156 or g.1398.peg.3312) and (g.1398.peg.3156 or g.1398.peg.3312) and unknown gene and g.1398.peg.2380

23. L-arabinose transport via ABC system (ARBabc), EC 3.6.3.17
   L-arabinose [extracellular space] + ATP [cytosol] + H2O [cytosol] => ADP [cytosol] + L-arabinose [cytosol] + H+ [cytosol] + phosphate [cytosol]
   Genes: g.1398.peg.282

24. L-arginine transport via ABC system (ARGabc), EC 3.6.3.21
   L-arginine [extracellular space] + ATP [cytosol] + H2O [cytosol] => ADP [cytosol] + L-arginine [cytosol] + H+ [cytosol] + phosphate [cytosol]
   Genes: 413999.7.1989_27.peg or 413999.7.1990_30.peg or 413999.7.1991_30.peg

25. Y+Lat2 Utilized Transport (r1667)
   L-arginine [extracellular space] + Ornithine [cytosol] <=> L-arginine [cytosol] + Ornithine [extracellular space]
   Genes: 413999.7.1564.peg

26. L arginine transport in via proton symport (ARGt2)
   L-arginine [extracellular space] + H+ [extracellular space] => L-arginine [cytosol] + H+ [cytosol]

27. arsenobetaine transport in via proton symport (ARSENBt2)
   Arsenobetaine [extracellular space] + H+ [extracellular space] <=> Arsenobetaine [cytosol] + H+ [cytosol]
   Genes: g.1398.peg.318

28. arsenite transport via diffusion (ASO3t)
   arsenite [extracellular space] <=> arsenite [cytosol]
   Genes: g.1398.peg.3389

29. Arsenate transport via permease (ASO4t)
   arsenate [extracellular space] <=> arsenate [cytosol]
   Genes: g.1398.peg.3389

30. L-aspartate reversible transport via proton symport (ASPt2r)
   L-aspartate [extracellular space] + H+ [extracellular space] <=> L-aspartate [cytosol] + H+ [cytosol]

31. Biotin transport via ABC system (BTNabc)
   ATP [cytosol] + Biotin [extracellular space] + H2O [cytosol] => ADP [cytosol] + Biotin [cytosol] + H+ [cytosol] + phosphate [cytosol]
   Genes: 413999.7.902_16.peg

32. Butanol transport via proton symport, reversible (BTOHt2r)
   butanol [extracellular space] + H+ [extracellular space] <=> butanol [cytosol] + H+ [cytosol]

33. butanesulfonate transport via ABC system (BUTSO3abc)
   ATP [cytosol] + butanesulfonate [extracellular space] + H2O [cytosol] => ADP [cytosol] + butanesulfonate [cytosol] + H+ [cytosol] + phosphate [cytosol]
   Genes: unknown gene and g.1398.peg.733 and g.1398.peg.2057

34. Butyrate Transport via Proton Symport, Reversible (BUTt2r)
   Butyrate [extracellular space] + H+ [extracellular space] <=> Butyrate [cytosol] + H+ [cytosol]

35. Lysine/Cadaverine antiporter (CADVt)
   1,5-Diaminopentane [cytosol] + H+ [extracellular space] + L-lysine [extracellular space] <=> 1,5-Diaminopentane [extracellular space] + H+ [cytosol] + L-lysine [cytosol]
   Genes: g.1398.peg.3255 or g.1398.peg.3146

36. L-lysine reversible transport via proton symport (LYSt2r)
   H+ [extracellular space] + L-lysine [extracellular space] <=> H+ [cytosol] + L-lysine [cytosol]

37. Calcium transport via proton antiport, irreversible (CAt4i)
   calcium(2+) [extracellular space] + H+ [cytosol] => calcium(2+) [cytosol] + H+ [extracellular space]

38. Cob(1)alamin transport via ABC system (CBL1abc), EC 3.6.3.33
   ATP [cytosol] + Cob(I)alamin [extracellular space] + H2O [cytosol] => ADP [cytosol] + Cob(I)alamin [cytosol] + H+ [cytosol] + phosphate [cytosol]
   Genes: (g.1398.peg.2401 or g.1398.peg.3234 or g.1398.peg.2812 or g.1398.peg.638) and unknown gene and (g.1398.peg.3443 or g.1398.peg.97) and (g.1398.peg.268 or g.1398.peg.3438 or g.1398.peg.3624 or g.1398.peg.3446 or g.1398.peg.2320)

39. Cob(II)alamin transport via ABC system (CBL2abc)
   ATP [cytosol] + Cob(II)alamin [extracellular space] + H2O [cytosol] => ADP [cytosol] + Cob(II)alamin [cytosol] + H+ [cytosol] + phosphate [cytosol]
   Genes: (g.1398.peg.3443 or g.1398.peg.97) and (g.1398.peg.268 or g.1398.peg.3624 or g.1398.peg.3438 or g.1398.peg.3446 or g.1398.peg.2320) and (g.1398.peg.638 or g.1398.peg.2812 or g.1398.peg.2401 or g.1398.peg.3234)

40. cadmium transport out via ABC system (CD2abc1), EC 3.6.3.3, 3.6.3.46
   ATP [cytosol] + Cadmium [cytosol] + H2O [cytosol] => ADP [cytosol] + Cadmium [extracellular space] + H+ [cytosol] + phosphate [cytosol]
   Genes: g.1398.peg.438 or g.1398.peg.2

41. cellobiose transport via PEPPyr PTS (CELBpts)
   cellobiose [extracellular space] + Phosphoenolpyruvate [cytosol] => 6-Phospho-beta-D-glucosyl-(1,4)-D-glucose [cytosol] + Pyruvate [cytosol]
   Genes: ((g.1398.peg.2764 or g.1398.peg.2959) and unknown gene) or g.1398.peg.2692

42. L-cysteinylglycine transport via ABC system (CGLYabc)
   ATP [cytosol] + L-cysteinylglycine [extracellular space] + H2O [cytosol] => ADP [cytosol] + L-cysteinylglycine [cytosol] + H+ [cytosol] + phosphate [cytosol]
   Genes: (g.1398.peg.2152 or g.1398.peg.695) or (g.1398.peg.136 or g.1398.peg.809 or g.1398.peg.2867) or (g.1398.peg.2017 or g.1398.peg.355) or g.1398.peg.3180 or (g.1398.peg.2960 or g.1398.peg.392 or g.1398.peg.2420 or g.1398.peg.505 or g.1398.peg.792)

43. choline transport via proton symport, reversible (CHLt2r)
   Choline [extracellular space] + H+ [extracellular space] <=> Choline [cytosol] + H+ [cytosol]

44. CO2 Transporter via Diffusion (CO2t)
   CO2 [extracellular space] <=> CO2 [cytosol]

45. cobalt transport in/out via permease (no H+) (COBALTt5)
   Co2+ [cytosol] <=> Co2+ [extracellular space]
   Genes: g.1398.peg.1721 or g.1398.peg.3329

46. chromate transport out via proton antiport (CRO4t3)
   chromate [cytosol] + H+ [extracellular space] <=> chromate [extracellular space] + H+ [cytosol]
   Genes: g.1398.peg.3533 or g.1398.peg.3095

47. cytosine transport in via proton symport (CSNt2)
   cytosine [extracellular space] + H+ [extracellular space] => cytosine [cytosol] + H+ [cytosol]
   Genes: g.1398.peg.1511

48. L-cysteine reversible transport via proton symport (CYSt2r)
   L-cysteine [extracellular space] + H+ [extracellular space] <=> L-cysteine [cytosol] + H+ [cytosol]

49. Cytidine Transport in via Proton Symport, Reversible (CYTDt2r)
   Cytidine [extracellular space] + H+ [extracellular space] <=> Cytidine [cytosol] + H+ [cytosol]
   Genes: g.1398.peg.3387

50. deoxyadenosine transport in via proton symport reversible (DADNt2r)
   2-deoxyadenosine [extracellular space] + H+ [extracellular space] <=> 2-deoxyadenosine [cytosol] + H+ [cytosol]
   Genes: g.1398.peg.3387 and unknown gene

51. deoxycytidine transport in via proton symport reversible (DCYTt2r)
   Deoxycytidine [extracellular space] + H+ [extracellular space] <=> Deoxycytidine [cytosol] + H+ [cytosol]
   Genes: g.1398.peg.3387

52. 2-dehydro-3-deoxy-D-gluconate transport via proton symport, reversible (DDGLCNt2r)
   2-Dehydro-3-deoxy-D-gluconate [extracellular space] + H+ [extracellular space] <=> 2-Dehydro-3-deoxy-D-gluconate [cytosol] + H+ [cytosol]
   Genes: g.1398.peg.1176

53. Gemcitabine (2,2-difluorodeoxycytidine) Purine nucleoside ABC transporter (DFDCYTDabc)
   ATP [cytosol] + Gemcitabine [extracellular space] + H2O [cytosol] => ADP [cytosol] + Gemcitabine [cytosol] + H+ [cytosol] + phosphate [cytosol]

54. 2,2-Difluorodeoxyuridine export (DFDURIte)
   2,2-Difluorodeoxyuridine [cytosol] => 2,2-Difluorodeoxyuridine [extracellular space]

55. deoxyguanosine transport in via proton symport (DGSNt2)
   Deoxyguanosine [extracellular space] + H+ [extracellular space] => Deoxyguanosine [cytosol] + H+ [cytosol]
   Genes: g.1398.peg.3387

56. deoxyinosine transport in via proton symport (DINSt2)
   Deoxyinosine [extracellular space] + H+ [extracellular space] => Deoxyinosine [cytosol] + H+ [cytosol]
   Genes: g.1398.peg.3387

57. Deoxyribose transport via ABC system (DRIBabc)
   ATP [cytosol] + 2-deoxy-D-ribose [extracellular space] + H2O [cytosol] => ADP [cytosol] + 2-deoxy-D-ribose [cytosol] + H+ [cytosol] + phosphate [cytosol]
   Genes: unknown gene and g.1398.peg.1515 and unknown genes

58. deoxyuridine transport in via proton symport (DURIt2)
   Deoxyuridine [extracellular space] + H+ [extracellular space] => Deoxyuridine [cytosol] + H+ [cytosol]
   Genes: g.1398.peg.3387

59. D-Lactate Transport via Proton Symport (D_LACt2)
   H+ [extracellular space] + D-lactate [extracellular space] <=> H+ [cytosol] + D-lactate [cytosol]

60. ethanesulfonate transport via ABC system (ETHSO3abc)
   ATP [cytosol] + ethanesulfonate [extracellular space] + H2O [cytosol] => ADP [cytosol] + ethanesulfonate [cytosol] + H+ [cytosol] + phosphate [cytosol]
   Genes: g.1398.peg.733 and g.1398.peg.2057 and unknown gene

61. ethanol reversible transport via proton symport (ETOHt2r)
   Ethanol [extracellular space] + H+ [extracellular space] <=> Ethanol [cytosol] + H+ [cytosol]

62. 5-fluorocytosine transport via Faciliated Diffusion (FCSNt)
   5-Fluorocytosine [extracellular space] <=> 5-Fluorocytosine [cytosol]

63. iron (II) transport via ABC system (FE2abc)
   ATP [cytosol] + Fe2+ [extracellular space] + H2O [cytosol] => ADP [cytosol] + Fe2+ [cytosol] + H+ [cytosol] + phosphate [cytosol]
   Genes: g.1398.peg.3492 or g.1398.peg.41 or g.1398.peg.873 or g.1398.peg.3592

64. iron (III) transport via ABC system (FE3abc), EC 3.6.3.30
   ATP [cytosol] + Fe3+ [extracellular space] + H2O [cytosol] => ADP [cytosol] + Fe3+ [cytosol] + H+ [cytosol] + phosphate [cytosol]

65. iron (III) dicitrate transport via ABC system (FEDCabc)
   ATP [cytosol] + 2 Citrate [extracellular space] + Fe3+ [extracellular space] + H2O [cytosol] => ADP [cytosol] + 2 Citrate [cytosol] + Fe3+ [cytosol] + H+ [cytosol] + phosphate [cytosol]
   Genes: g.1398.peg.3400

66. Folate Transport by ABCa11 (FOLABCCte)
   ATP [cytosol] + Folate [cytosol] + H2O [cytosol] => ADP [cytosol] + Folate [extracellular space] + H+ [cytosol] + phosphate [cytosol]
   Genes: 413999.7.3426_27.peg or 413999.7.787_25.peg

67. formate transport via diffusion (FORt)
   Formate [extracellular space] <=> Formate [cytosol]

68. D-fructose transport via PEP:Pyr PTS (FRUpts)
   D-Fructose [extracellular space] + Phosphoenolpyruvate [cytosol] => D-Fructose 1-phosphate [cytosol] + Pyruvate [cytosol]
   Genes: unknown genes and g.1398.peg.1664 and g.1398.peg.2380 and unknown gene

69. Galactitol transport via PEP:Pyr PTS (GALTpts)
   galactitol [extracellular space] + Phosphoenolpyruvate [cytosol] => Galactitol 1-phosphate [cytosol] + Pyruvate [cytosol]
   Genes: unknown genes and g.1398.peg.2380 and unknown genes

70. D-glucosamine transport via PEP:Pyr PTS (GAMpts)
   D-Glucosamine [extracellular space] + Phosphoenolpyruvate [cytosol] => D-Glucosamine 6-phosphate [cytosol] + Pyruvate [cytosol]
   Genes: g.1398.peg.2380 and unknown gene

71. D-glucose transport via ABC system (GLCabc), EC 3.6.3.17
   ATP [cytosol] + D-glucose [extracellular space] + H2O [cytosol] => ADP [cytosol] + D-glucose [cytosol] + H+ [cytosol] + phosphate [cytosol]
   Genes: g.1398.peg.282

72. D-glucose transport via PEP:Pyr PTS (GLCpts)
   D-glucose [extracellular space] + Phosphoenolpyruvate [cytosol] => D-Glucose 6-phosphate [cytosol] + Pyruvate [cytosol]
   Genes: ((g.1398.peg.1301 or g.1398.peg.2264 or g.1398.peg.276) and g.1398.peg.276 and g.1398.peg.276) or (g.1398.peg.276 and g.1398.peg.2380 and unknown gene and g.1398.peg.276 and (g.1398.peg.2264 or g.1398.peg.1301 or g.1398.peg.276)) or ((g.1398.peg.2837 or g.1398.peg.1727 or g.1398.peg.1859 or g.1398.peg.67) and (g.1398.peg.2837 or g.1398.peg.1727 or g.1398.peg.1859 or g.1398.peg.67))

73. L-glutamine transport via ABC system (GLNabc), EC 3.6.3.21
   ATP [cytosol] + L-glutamine [extracellular space] + H2O [cytosol] => ADP [cytosol] + L-glutamine [cytosol] + H+ [cytosol] + phosphate [cytosol]
   Genes: 413999.7.1391_26.peg

74. L-glutamine reversible transport via proton symport (GLNt2r)
   L-glutamine [extracellular space] + H+ [extracellular space] <=> L-glutamine [cytosol] + H+ [cytosol]

75. L-glutamate transport via proton symport, reversible (GLUt2r)
   L-glutamate [extracellular space] + H+ [extracellular space] <=> L-glutamate [cytosol] + H+ [cytosol]
   Genes: g.1398.peg.2411 or g.1398.peg.2435 or g.1398.peg.1408

76. Glycyl-L-asparagine transport via ABC system (GLYASNabc)
   ATP [cytosol] + Glycyl-L-asparagine [extracellular space] + H2O [cytosol] => ADP [cytosol] + Glycyl-L-asparagine [cytosol] + H+ [cytosol] + phosphate [cytosol]
   Genes: (g.1398.peg.2152 or g.1398.peg.695) or (g.1398.peg.136 or g.1398.peg.809 or g.1398.peg.2867) or (g.1398.peg.2017 or g.1398.peg.355) or g.1398.peg.3180 or (g.1398.peg.392 or g.1398.peg.505 or g.1398.peg.2420 or g.1398.peg.2960 or g.1398.peg.792)

77. Glycyl-L-aspartate transport via ABC system (GLYASPabc)
   ATP [cytosol] + Glycyl-L-aspartate [extracellular space] + H2O [cytosol] => ADP [cytosol] + Glycyl-L-aspartate [cytosol] + H+ [cytosol] + phosphate [cytosol]
   Genes: (g.1398.peg.2152 or g.1398.peg.695) or (g.1398.peg.2867 or g.1398.peg.809 or g.1398.peg.136) or (g.1398.peg.2017 or g.1398.peg.355) or g.1398.peg.3180 or (g.1398.peg.792 or g.1398.peg.2420 or g.1398.peg.392 or g.1398.peg.2960 or g.1398.peg.505)

78. Glycine betaine transport via ABC system (GLYBabc)
   ATP [cytosol] + glycine betaine [extracellular space] + H2O [cytosol] => ADP [cytosol] + glycine betaine [cytosol] + H+ [cytosol] + phosphate [cytosol]
   Genes: g.1398.peg.171

79. Glycine betaine transport via proton symport, reversible (GLYBt2r)
   glycine betaine [extracellular space] + H+ [extracellular space] <=> glycine betaine [cytosol] + H+ [cytosol]
   Genes: g.1398.peg.318

80. sn-Glycerol 3-phosphate transport via ABC system (GLYC3Pabc), EC 3.6.3.20
   ATP [cytosol] + Glycerol 3-phosphate [extracellular space] + H2O [cytosol] => ADP [cytosol] + Glycerol 3-phosphate [cytosol] + H+ [cytosol] + phosphate [cytosol]
   Genes: g.1398.peg.787

81. glycerol-3-phosphate transport in via proton symport irreversible (GLYC3Pti)
   Glycerol 3-phosphate [extracellular space] + H+ [extracellular space] => Glycerol 3-phosphate [cytosol] + H+ [cytosol]
   Genes: g.1398.peg.251

82. Gly-Cys ABC transporter (GLYCYSabc)
   ATP [cytosol] + Gly-Cys [extracellular space] + H2O [cytosol] => ADP [cytosol] + Gly-Cys [cytosol] + H+ [cytosol] + phosphate [cytosol]
   Genes: (g.1398.peg.695 or g.1398.peg.2152) or (g.1398.peg.136 or g.1398.peg.809 or g.1398.peg.2867) or (g.1398.peg.355 or g.1398.peg.2017) or g.1398.peg.3180 or (g.1398.peg.792 or g.1398.peg.2420 or g.1398.peg.392 or g.1398.peg.505 or g.1398.peg.2960)

83. Glycerol Transport via Channel (GLYCt)
   Glycerol [cytosol] <=> Glycerol [extracellular space]
   Genes: g.1398.peg.1604

84. Glycyl-L-glutamine transport via ABC system (GLYGLNabc)
   ATP [cytosol] + Glycyl-L-glutamine [extracellular space] + H2O [cytosol] => ADP [cytosol] + Glycyl-L-glutamine [cytosol] + H+ [cytosol] + phosphate [cytosol]
   Genes: (g.1398.peg.695 or g.1398.peg.2152) or (g.1398.peg.2867 or g.1398.peg.809 or g.1398.peg.136) or (g.1398.peg.355 or g.1398.peg.2017) or g.1398.peg.3180 or (g.1398.peg.792 or g.1398.peg.2420 or g.1398.peg.392 or g.1398.peg.505 or g.1398.peg.2960)

85. Glycyl-L-glutamate transport via ABC system (GLYGLUabc)
   ATP [cytosol] + Glycyl-L-glutamate [extracellular space] + H2O [cytosol] => ADP [cytosol] + Glycyl-L-glutamate [cytosol] + H+ [cytosol] + phosphate [cytosol]
   Genes: (g.1398.peg.695 or g.1398.peg.2152) or (g.1398.peg.2867 or g.1398.peg.809 or g.1398.peg.136) or (g.1398.peg.355 or g.1398.peg.2017) or g.1398.peg.3180 or (g.1398.peg.2420 or g.1398.peg.392 or g.1398.peg.505 or g.1398.peg.2960 or g.1398.peg.792)

86. Transport of Glycylleucine by the Apical Pept1 Amino Acid Transporters (GLYLEUPEPT1tc)
   Glycylleucine [extracellular space] + H+ [extracellular space] => Glycylleucine [cytosol] + H+ [cytosol]
   Genes: (g.1398.peg.695 or g.1398.peg.2152) or (g.1398.peg.809 or g.1398.peg.2867 or g.1398.peg.136) or (g.1398.peg.355 or g.1398.peg.2017) or g.1398.peg.3180 or (g.1398.peg.792 or g.1398.peg.392 or g.1398.peg.2960 or g.1398.peg.2420 or g.1398.peg.505)

87. Glycyl-L-methionine transport via ABC system (GLYMETabc)
   ATP [cytosol] + Glycyl-L-methionine [extracellular space] + H2O [cytosol] => ADP [cytosol] + Glycyl-L-methionine [cytosol] + H+ [cytosol] + phosphate [cytosol]
   Genes: (g.1398.peg.695 or g.1398.peg.2152) or (g.1398.peg.2867 or g.1398.peg.809 or g.1398.peg.136) or (g.1398.peg.355 or g.1398.peg.2017) or g.1398.peg.3180 or (g.1398.peg.792 or g.1398.peg.392 or g.1398.peg.2420 or g.1398.peg.505 or g.1398.peg.2960)

88. Glycyl-L-phenylalanine transport via ABC system (GLYPHEabc)
   ATP [cytosol] + Glycylphenylalanine [extracellular space] + H2O [cytosol] => ADP [cytosol] + Glycylphenylalanine [cytosol] + H+ [cytosol] + phosphate [cytosol]
   Genes: (g.1398.peg.695 or g.1398.peg.2152) or (g.1398.peg.2867 or g.1398.peg.809 or g.1398.peg.136) or (g.1398.peg.2017 or g.1398.peg.355) or g.1398.peg.3180 or (g.1398.peg.792 or g.1398.peg.2420 or g.1398.peg.392 or g.1398.peg.505 or g.1398.peg.2960)

89. Glycyl-L-proline transport via ABC system (GLYPROabc)
   ATP [cytosol] + Glycylproline [extracellular space] + H2O [cytosol] => ADP [cytosol] + Glycylproline [cytosol] + H+ [cytosol] + phosphate [cytosol]
   Genes: (g.1398.peg.2152 or g.1398.peg.695) or (g.1398.peg.809 or g.1398.peg.2867 or g.1398.peg.136) or (g.1398.peg.355 or g.1398.peg.2017) or g.1398.peg.3180 or (g.1398.peg.792 or g.1398.peg.392 or g.1398.peg.2420 or g.1398.peg.2960 or g.1398.peg.505)

90. Glycyl-L-tyrosine transport via ABC system (GLYTYRabc)
   ATP [cytosol] + Glycyl-L-tyrosine [extracellular space] + H2O [cytosol] => ADP [cytosol] + Glycyl-L-tyrosine [cytosol] + H+ [cytosol] + phosphate [cytosol]
   Genes: (g.1398.peg.695 or g.1398.peg.2152) or (g.1398.peg.2867 or g.1398.peg.809 or g.1398.peg.136) or (g.1398.peg.2017 or g.1398.peg.355) or g.1398.peg.3180 or (g.1398.peg.2960 or g.1398.peg.392 or g.1398.peg.2420 or g.1398.peg.505 or g.1398.peg.792)

91. glycine transport in via proton symport (GLYt2)
   Glycine [extracellular space] + H+ [extracellular space] => Glycine [cytosol] + H+ [cytosol]

92. glycine reversible transport via sodium symport (GLYt4r)
   Glycine [extracellular space] + Sodium [extracellular space] <=> Glycine [cytosol] + Sodium [cytosol]
   Genes: g.1398.peg.1940 or g.1398.peg.2691 or g.1398.peg.207 or g.1398.peg.1199 or g.1398.peg.326 or g.1398.peg.870